AGORA2 Ureaplasma urealyticum serovar 7 str ATCC 27819: Pyruvate metabolism
Organism: Ureaplasma urealyticum serovar 7 str ATCC 27819
4 reactions and 5 genes.

- Acetate + ATP ⇌ Acetyl phosphate + ADP in the cytosol. acetate kinase (EC 2.7.2.1), encoded by UUR7_RS00525 or WP_004026649.1.
- Acetyl-CoA + hydrogenphosphate ⇌ Acetyl phosphate + Coenzyme A in the cytosol. phosphotransacetylase (EC 2.3.1.8), encoded by UUR7_RS03085.
- (R)-Acetoin ⇌ (S)-Acetoin in the cytosol. (R)-Acetoin racemase, encoded by UUR7_RS00330.
- L-lactate → Acetaldehyde + Formate in the cytosol. S lactate acetaldehyde lyase formate forming, encoded by UUR7_RS02645.

Genes: UUR7_RS00525, WP_004026649.1, UUR7_RS00330, UUR7_RS02645, UUR7_RS03085